One subsystem of Path2Models BMID000000142215, a genome-scale metabolic model of Listeria monocytogenes L312: 10 reactions and 9 genes.
The model assigns no subsystems; reactions are grouped by the KEGG pathway of their KEGG reaction, so a group may be only a fragment of its pathway. Arrows are two-way because the pipeline did not curate directions.

- glycerone phosphate <-> D-glyceraldehyde 3-phosphate in the intracellular. D-glyceraldehyde-3-phosphate aldose-ketose-isomerase (EC 5.3.1.1), encoded by LMOL312_0344 or LMOL312_2417.
- H2O + 1D-myo-inositol 3-phosphate(2-) <-> myo-inositol + phosphate in the intracellular. 1D-myo-Inositol 3-phosphate phosphohydrolase (EC 3.1.3.25), encoded by LMOL312_1063.
- H2O + 1D-myo-inositol 4-phosphate(2-) <-> myo-inositol + phosphate in the intracellular. 1D-myo-Inositol 4-phosphate phosphohydrolase (EC 3.1.3.25), encoded by LMOL312_1063.
- H2O + 1D-myo-inositol 1-phosphate(2-) <-> myo-inositol + phosphate in the intracellular. 1D-myo-Inositol 1-phosphate phosphohydrolase (EC 3.1.3.25), encoded by LMOL312_1063.
- H2O + a 1-phosphatidyl-1D-myo-inositol <-> 1,2-diacyl-sn-glycerol + 1D-myo-inositol 1-phosphate(2-) in the intracellular. 1-Phosphatidyl-D-myo-inositol inositolphosphohydrolase (EC 3.1.4.3, 4.6.1.13), encoded by LMOL312_0203 or LMOL312_0199.
- H(+) + 3D-3,5/4-trihydroxycyclohexane-1,2-dione + H2O <-> H(+) + 5-deoxy-D-glucuronate in the intracellular. 3D-(3,5/4)-Trihydroxycyclohexane-1,2-dione acylhydrolase (decyclizing) (EC 3.7.1.-, 3.7.1.n2), encoded by LMOL312_0387.
- 5-dehydro-2-deoxy-D-gluconate <-> 5-deoxy-D-glucuronate in the intracellular. 5-Deoxy-glucuranate isomerase (EC 5.3.1.-, 5.3.1.n1), encoded by LMOL312_0385.
- H(+) + 6-phosphonato-5-dehydro-2-deoxy-D-gluconate(3-) + ADP <-> 5-dehydro-2-deoxy-D-gluconate + ATP in the intracellular. ATP:5-dehydro-2-deoxy-D-gluconate 6-phosphotransferase (EC 2.7.1.92), encoded by LMOL312_0386.
- CoA + 3-oxopropanoate + NAD(+) <-> NADH(2-) + CO(2) + acetyl-CoA(4-) in the intracellular. 3-Oxopropanoate:NAD+ oxidoreductase (decarboxylating, CoA-acetylating) (EC 1.2.1.-, 1.2.1.18, 1.2.1.27), encoded by LMOL312_0384.
- CO(2) + acetyl-CoA(4-) + NADPH <-> CoA + 3-oxopropanoate + NADP(+) in the intracellular. 3-Oxopropanoate:NADP+ oxidoreductase (decarboxylating, CoA-acetylating) (EC 1.2.1.-, 1.2.1.18), encoded by LMOL312_0384.

Subsystem: Inositol phosphate metabolism